Tyrosine, Tryptophan, and Phenylalanine Metabolism in Methanosarcina acetivorans C2A
Subsystem of M_acetivorans_iMB745 (ankueken/SCC), a genome-scale metabolic model of Methanosarcina acetivorans C2A. It holds 23 reactions and 28 genes.
The model file names no subsystems; reactions are grouped by the subsystem or pathway that their identifiers have in BiGG, VMH, KEGG or MetaCyc, so a group may be only a fragment of its pathway.

- ppi + pran ⇌ anth + prpp in the cytoplasm. Anthranilate phosphoribosyltransferase (EC 2.4.2.18), encoded by trpD [MA2989].
- dkfp + h + nadh ⇌ dkmp + nad in the cytoplasm. DKFPR, no gene assigned.
- dohau + h2o + nad → dohdu + h + nadh + nh4 in the cytoplasm. DOHDUS, encoded by MA_RS23965 [MA4592].
- dohdu → 3dhq in the cytoplasm. DHQS2, encoded by MA_RS23965 [MA4592].
- h + indpyr ⇌ co2 + id3acald in the cytoplasm. Indole 3 pyruvate decarboxylase (EC 4.1.1.43, 4.1.1.74), encoded by MA_RS03115 [MA0594].
- coa + 2 fdox + indpyr ⇌ co2 + 2 fdred + h + indaccoa in the cytoplasm. IOR, encoded by (iorA [MA1022] or iorA [MA1727] or MA_RS10325 [MA1982]) and (MA_RS05350 [MA1023] or MA_RS08965 [MA1726]).
- coa + 2 fdox + phpyr ⇌ co2 + 2 fdred + h + phaccoa in the cytoplasm. IOR2, encoded by ((iorA [MA1022] or iorA [MA1727] or MA_RS10325 [MA1982]) and (MA_RS05350 [MA1023] or MA_RS08965 [MA1726])) or (MA_RS15250 [MA2909] and vorB [MA2910] and MA_RS15260 [MA2911]).
- 34hpp + coa + 2 fdox ⇌ co2 + 2 fdred + h + hphaccoa in the cytoplasm. IOR3, encoded by (iorA [MA1022] or iorA [MA1727] or MA_RS10325 [MA1982]) and (MA_RS05350 [MA1023] or MA_RS08965 [MA1726]).
- akg + phe-L ⇌ glu-L + phpyr in the cytoplasm. Phenylalanine transaminase (EC 2.6.1.1, 2.6.1.5, 2.6.1.57), encoded by MA_RS03340 [MA0636] or MA_RS07185 [MA1385] or MA_RS09470 [MA1819].
- akg + tyr-L ⇌ 34hpp + glu-L in the cytoplasm. Tyrosine transaminase (EC 2.6.1.1, 2.6.1.5, 2.6.1.57), encoded by MA_RS03340 [MA0636] or MA_RS07185 [MA1385] or MA_RS09470 [MA1819].
- pran ⇌ 2cpr5p in the cytoplasm. Phosphoribosylanthranilate isomerase (irreversible) (EC 5.3.1.24), encoded by MA_RS15670 [MA2988].
- 2cpr5p + h ⇌ 3ig3p + co2 + h2o in the cytoplasm. Indole-3-glycerol-phosphate synthase (EC 4.1.1.48), encoded by MA_RS15690 [MA2992].
- 3ig3p + ser-L → g3p + h2o + trp-L in the cytoplasm. Tryptophan synthase (indoleglycerol phosphate) (EC 4.2.1.20), encoded by trpA [MA2990] and (trpB [MA2991] or MA_RS16705 [MA3198]).
- 3ig3p ⇌ g3p + indole in the cytoplasm. Tryptophan synthase (indoleglycerol phosphate) (EC 4.1.2.8, 4.2.1.20), encoded by trpA [MA2990].
- indole + ser-L → h2o + trp-L in the cytoplasm. Tryptophan synthase (indole) (EC 4.2.1.122, 4.2.1.20), encoded by trpB [MA2991] or MA_RS16705 [MA3198].
- nadp + skm ⇌ 3dhsk + h + nadph in the cytoplasm. Shikimate dehydrogenase (EC 1.1.1.25, 1.1.1.282), encoded by MA_RS23975 [MA4594].
- atp + skm ⇌ adp + h + skm5p in the cytoplasm. Shikimate kinase (EC 2.7.1.71), encoded by MA_RS07150 [MA1378] or MA_RS16895 [MA3237].
- pep + skm5p ⇌ 3psme + pi in the cytoplasm. 3-phosphoshikimate 1-carboxyvinyltransferase (EC 2.5.1.19), encoded by aroA [MA4544].
- 3psme → chor + pi in the cytoplasm. Chorismate synthase (EC 4.2.3.5), encoded by aroC [MA0550].
- chor + gln-L → anth + glu-L + h + pyr in the cytoplasm. Anthranilate synthase (EC 4.1.3.27), encoded by MA_RS15660 [MA2986] and trpE [MA2987].
- chor → pphn in the cytoplasm. Chorismate mutase (EC 5.4.99.5), encoded by MA_RS07145 [MA1377].
- nad + pphn → 34hpp + co2 + nadh in the cytoplasm. Prephenate dehydrogenase (EC 1.3.1.12), encoded by MA_RS23980 [MA4595].
- h + pphn → co2 + h2o + phpyr in the cytoplasm. Prephenate dehydratase (EC 4.2.1.51, 4.2.1.91), encoded by pheA [MA3150].